blankName (saracardoso/Metabolic_Models): Transport reactions (part 2 of 21)
Organism: Homo sapiens
4034 reactions and 586 genes.

- 20alpha-hydroxy-4-pregnen-3-one [cytosol] -> 20alpha-hydroxy-4-pregnen-3-one [extracellular]. MAR07977, no gene assigned. Closed in the default model.
- 20alpha-hydroxy-4-pregnen-3-one [extracellular] + ATP [cytosol] + H2O [cytosol] + Na+ [extracellular] -> 20alpha-hydroxy-4-pregnen-3-one [cytosol] + ADP [cytosol] + H+ [cytosol] + Na+ [cytosol] + Pi [cytosol]. Hydroxyprogesterone Transport, Active, no gene assigned. PMID 14980004. Closed in the default model.
- folate [cytosol] + hydroxide [extracellular] -> folate [extracellular] + hydroxide [cytosol]. MAR07684, encoded by SLC19A1. PMID 9602167. Closed in the default model.
- folate [extracellular] -> folate [cytosol]. MAR05007, encoded by FOLR1 or FOLR3 or FOLR2. PMID 14739191, 14977409, 14998787, 16109384, 16171773, 16750224. Closed in the default model.
- folate [cytosol] -> folate [mitochondria]. MAR05006, no gene assigned. PMID 14739191, 14977409, 14998787, 16109384, 16171773, 16750224.
- ATP [cytosol] + folate [cytosol] + H2O [cytosol] -> ADP [cytosol] + folate [extracellular] + H+ [cytosol] + Pi [cytosol]. Folate Transport by ABCa11, encoded by ABCB4 or ABCC2 or ABCC1 or ABCC5 or ABCG2 or ABCC11 or ABCC4. Closed in the default model.
- folate [extracellular] + H2O [cytosol] -> folate [cytosol] + H2O [extracellular]. Folate Transport via Anion Antiport (EC 3.1.3.11), encoded by SLC19A1. PMID 11375437, 14770311. Closed in the default model.
- folate [extracellular] + HCO3- [cytosol] <-> folate [cytosol] + HCO3- [extracellular]. Folate Transport by OATP, encoded by SLCO1A2 or SLCO1B1.
- HCO3- [extracellular] + PEP [cytosol] <-> HCO3- [cytosol] + PEP [extracellular]. Transport of Phosphoenolpyruvate (EC 1.5.1.2), no gene assigned.
- HCO3- [cytosol] + noradrenaline [extracellular] + S-glutathionyl-ethacrynic acid [cytosol] -> HCO3- [extracellular] + noradrenaline [cytosol] + S-glutathionyl-ethacrynic acid [extracellular]. MAR01900, encoded by SLC7A9 or SLCO1A2 or SLCO1B3. PMID 14579113. Closed in the default model.
- 3alpha,12alpha-dihydroxy-5beta-cholanate [cytosol] + HCO3- [extracellular] <-> HCO3- [cytosol] + 3alpha,12alpha-dihydroxy-5beta-cholanate [extracellular]. Transport of Deoxycholate, Antiport with Bicarbonate, no gene assigned. PMID 9334206.
- glutathionyl-leukotriene C4 [cytosol] + HCO3- [cytosol] + serotonin [extracellular] -> glutathionyl-leukotriene C4 [extracellular] + HCO3- [extracellular] + serotonin [cytosol]. MAR01901, encoded by SLC7A9 or SLCO1A2 or SLCO1B3. PMID 14579113. Closed in the default model.
- HCO3- [extracellular] + taurodeoxycholate [cytosol] <-> HCO3- [cytosol] + taurodeoxycholate [extracellular]. Transport of Taurodeoxycholate, Antiport with Bicarbonate, no gene assigned. PMID 9334206.
- HCO3- [cytosol] + serotonin [extracellular] + S-glutathionyl-2-4-dinitrobenzene [cytosol] -> HCO3- [extracellular] + serotonin [cytosol] + S-glutathionyl-2-4-dinitrobenzene [extracellular]. MAR01902, encoded by SLC7A9 or SLCO1A2 or SLCO1B3. PMID 14579113. Closed in the default model.
- HCO3- [extracellular] + 5beta-cholestane-3alpha,7alpha,12alpha,24s,25-pentol [cytosol] -> HCO3- [cytosol] + 5beta-cholestane-3alpha,7alpha,12alpha,24s,25-pentol [extracellular]. Transport of 5Beta-Cholestane-3Alpha, 7Alpha, 12Alpha, 24S, 25-Pentol, Atiport with Bicarbonate, no gene assigned. PMID 9334206. Closed in the default model.
- HCO3- [cytosol] + serotonin [extracellular] + S-glutathionyl-ethacrynic acid [cytosol] -> HCO3- [extracellular] + serotonin [cytosol] + S-glutathionyl-ethacrynic acid [extracellular]. MAR01903, encoded by SLC7A9 or SLCO1A2 or SLCO1B3. PMID 14579113. Closed in the default model.
- HCO3- [extracellular] + malonate [cytosol] -> HCO3- [cytosol] + malonate [extracellular]. Malonate Transport, Antiport with Bicarbonate, no gene assigned. PMID 3627105. Closed in the default model.
- acetylcholine [extracellular] + glutathionyl-leukotriene C4 [cytosol] + HCO3- [cytosol] -> acetylcholine [cytosol] + glutathionyl-leukotriene C4 [extracellular] + HCO3- [extracellular]. MAR01904, encoded by SLC7A9 or SLCO1A2 or SLCO1B3. PMID 14579113. Closed in the default model.
- acetylcholine [cytosol] -> acetylcholine [extracellular]. MAR06245, encoded by SLC22A2 or SLC22A3 or SLC22A1. PMID 12883891. Closed in the default model.
- acetylcholine [extracellular] + HCO3- [cytosol] + S-glutathionyl-2-4-dinitrobenzene [cytosol] -> acetylcholine [cytosol] + HCO3- [extracellular] + S-glutathionyl-2-4-dinitrobenzene [extracellular]. MAR01905, encoded by SLC7A9 or SLCO1A2 or SLCO1B3. PMID 14579113. Closed in the default model.
- 3 acetylcholine [cytosol] + 2 ATP [cytosol] + 2 H2O [cytosol] -> 3 acetylcholine [extracellular] + 2 ADP [cytosol] + 2 H+ [cytosol] + 2 Pi [cytosol]. MAR07681, encoded by SLC18A3. Closed in the default model.
- acetylcholine [extracellular] + HCO3- [cytosol] + S-glutathionyl-ethacrynic acid [cytosol] -> acetylcholine [cytosol] + HCO3- [extracellular] + S-glutathionyl-ethacrynic acid [extracellular]. MAR01906, encoded by SLC7A9 or SLCO1A2 or SLCO1B3. PMID 14579113. Closed in the default model.
- acetylcholine [cytosol] -> acetylcholine [nucleus]. MAR08363, no gene assigned. Closed in the default model.
- acetylcholine [cytosol] + ATP [cytosol] + H2O [cytosol] -> acetylcholine [extracellular] + ADP [cytosol] + H+ [cytosol] + Pi [cytosol]. Acetylcholine Secretion via Secretory Vesicle (ATP Driven), encoded by SLC18A3. PMID 12827358, 15383652. Closed in the default model.
- acetylcholine [extracellular] + GSH [cytosol] + HCO3- [cytosol] -> acetylcholine [cytosol] + GSH [extracellular] + HCO3- [extracellular]. MAR06216, encoded by SLCO1A2 and SLCO1B3. PMID 14579113. Closed in the default model.
- HCO3- [cytosol] + sulfochenodeoxycholate [extracellular] <-> HCO3- [extracellular] + sulfochenodeoxycholate [cytosol]. Chenodeoxycholic acid 3-sulfate transport via bicarbonate countertransport, encoded by SLCO1B3 or SLCO1B1. PMID 19131563.
- HCO3- [cytosol] + Ursodeoxycholic acid 3-sulfate [extracellular] <-> HCO3- [extracellular] + Ursodeoxycholic acid 3-sulfate [cytosol]. Ursodeoxycholic acid 3-sulfate transport via bicarbonate countertransport, encoded by SLCO1B3 or SLCO1B1. PMID 19131563.
- HCO3- [cytosol] + ursodeoxycholate [extracellular] <-> HCO3- [extracellular] + ursodeoxycholate [cytosol]. Ursodeoxycholic acid transport via bicarbonate countertransport, encoded by SLCO1B3 or SLCO1B1 or SLC51A or SLC51B. PMID 25210150, 26579438.
- ATP [cytosol] + H2O [cytosol] + ursodeoxycholate [cytosol] -> ADP [cytosol] + H+ [cytosol] + Pi [cytosol] + ursodeoxycholate [extracellular]. Transport of Bile Acid, Ursodeoxycholate, Active Transport, encoded by ABCC2 or ABCB11 or ABCC3 or ABCC4. PMID 19498215. Closed in the default model.
- GSH [cytosol] + HCO3- [cytosol] + ursodeoxycholate [extracellular] -> GSH [extracellular] + HCO3- [extracellular] + ursodeoxycholate [cytosol]. MAR06063, encoded by SLCO1A2 and SLCO1B3. PMID 11076394, 11076396, 14579113. Closed in the default model.
- glutathionyl-leukotriene C4 [cytosol] + HCO3- [cytosol] + ursodeoxycholate [extracellular] -> glutathionyl-leukotriene C4 [extracellular] + HCO3- [extracellular] + ursodeoxycholate [cytosol]. MAR06077, encoded by SLCO1A2 and SLCO1B3. PMID 11076394, 11076396, 14579113. Closed in the default model.
- HCO3- [cytosol] + S-glutathionyl-2-4-dinitrobenzene [cytosol] + ursodeoxycholate [extracellular] -> HCO3- [extracellular] + S-glutathionyl-2-4-dinitrobenzene [extracellular] + ursodeoxycholate [cytosol]. MAR06078, encoded by SLCO1A2 and SLCO1B3. PMID 11076394, 11076396, 14579113. Closed in the default model.
- HCO3- [cytosol] + S-glutathionyl-ethacrynic acid [cytosol] + ursodeoxycholate [extracellular] -> HCO3- [extracellular] + S-glutathionyl-ethacrynic acid [extracellular] + ursodeoxycholate [cytosol]. MAR06079, encoded by SLCO1A2 and SLCO1B3. PMID 11076394, 11076396, 14579113. Closed in the default model.
- 2 Na+ [extracellular] + ursodeoxycholate [extracellular] -> 2 Na+ [cytosol] + ursodeoxycholate [cytosol]. Ursodeoxycholic acid transport via sodium cotransport, encoded by SLC10A1 or SLC10A2. PMID 25210150, 26579438. Closed in the default model.
- ATP [cytosol] + H2O [cytosol] + Ursodeoxycholic acid 3-sulfate [cytosol] -> ADP [cytosol] + H+ [cytosol] + Pi [cytosol] + Ursodeoxycholic acid 3-sulfate [extracellular]. Ursodeoxycholic acid 3-sulfate ABC bile acid transporter, encoded by ABCC2 or ABCC3 or ABCG2 or ABCC4. PMID 19131563, 25210150. Closed in the default model.
- ATP [cytosol] + H2O [cytosol] + sulfochenodeoxycholate [cytosol] -> ADP [cytosol] + H+ [cytosol] + Pi [cytosol] + sulfochenodeoxycholate [extracellular]. Transport of Bile Acid, Sulfochenodeoxycholate, Active Transport, encoded by ABCC2 or ABCC3 or ABCG2 or ABCC4. PMID 19498215. Closed in the default model.
- 2 Na+ [extracellular] + sulfochenodeoxycholate [extracellular] -> 2 Na+ [cytosol] + sulfochenodeoxycholate [cytosol]. MAR05439, encoded by SLC10A1 or SLC10A2. PMID 11076396, 11819755, 17404808, 6384004. Closed in the default model.
- glutathionyl-leukotriene C4 [cytosol] + HCO3- [cytosol] + sulfochenodeoxycholate [extracellular] -> glutathionyl-leukotriene C4 [extracellular] + HCO3- [extracellular] + sulfochenodeoxycholate [cytosol]. MAR06092, encoded by SLCO1A2 and SLCO1B3. PMID 11076394, 11076396, 14579113. Closed in the default model.
- HCO3- [cytosol] + S-glutathionyl-2-4-dinitrobenzene [cytosol] + sulfochenodeoxycholate [extracellular] -> HCO3- [extracellular] + S-glutathionyl-2-4-dinitrobenzene [extracellular] + sulfochenodeoxycholate [cytosol]. MAR06093, encoded by SLCO1A2 and SLCO1B3. PMID 11076394, 11076396, 14579113. Closed in the default model.
- HCO3- [cytosol] + S-glutathionyl-ethacrynic acid [cytosol] + sulfochenodeoxycholate [extracellular] -> HCO3- [extracellular] + S-glutathionyl-ethacrynic acid [extracellular] + sulfochenodeoxycholate [cytosol]. MAR06094, encoded by SLCO1A2 and SLCO1B3. PMID 11076394, 11076396, 14579113. Closed in the default model.
- dopamine [extracellular] + glutathionyl-leukotriene C4 [cytosol] + HCO3- [cytosol] -> dopamine [cytosol] + glutathionyl-leukotriene C4 [extracellular] + HCO3- [extracellular]. MAR01907, encoded by SLC7A9 or SLCO1A2 or SLCO1B3. PMID 14579113. Closed in the default model.
- dopamine [cytosol] -> dopamine [extracellular]. MAR06732, encoded by SLC22A2 or SLC22A3 or SLC29A4 or SLC22A1. PMID 12883891. Closed in the default model.
- dopamine [extracellular] + HCO3- [cytosol] + S-glutathionyl-2-4-dinitrobenzene [cytosol] -> dopamine [cytosol] + HCO3- [extracellular] + S-glutathionyl-2-4-dinitrobenzene [extracellular]. MAR01908, encoded by SLC7A9 or SLCO1A2 or SLCO1B3. PMID 14579113. Closed in the default model.
- 2 ATP [cytosol] + 3 dopamine [cytosol] + 2 H2O [cytosol] -> 2 ADP [cytosol] + 3 dopamine [extracellular] + 2 H+ [cytosol] + 2 Pi [cytosol]. MAR07636, encoded by SLC18A1 or SLC18A2.
- dopamine [extracellular] + HCO3- [cytosol] + S-glutathionyl-ethacrynic acid [cytosol] -> dopamine [cytosol] + HCO3- [extracellular] + S-glutathionyl-ethacrynic acid [extracellular]. MAR01909, encoded by SLC7A9 or SLCO1A2 or SLCO1B3. PMID 14579113. Closed in the default model.
- ATP [cytosol] + dopamine [cytosol] + H2O [cytosol] -> ADP [cytosol] + dopamine [extracellular] + H+ [cytosol] + Pi [cytosol]. Secretion of Dopamine via Secretory Vesicle (ATP Driven) (EC 2.1.1.6), encoded by SLC18A1 or SLC18A2. PMID 12827358, 15383652. Closed in the default model.
- dopamine [extracellular] + GSH [cytosol] + HCO3- [cytosol] -> dopamine [cytosol] + GSH [extracellular] + HCO3- [extracellular]. MAR06217, encoded by SLCO1A2 and SLCO1B3. PMID 14579113. Closed in the default model.
- dopamine [extracellular] + 2 Na+ [extracellular] -> dopamine [cytosol] + 2 Na+ [cytosol]. MAR06733, encoded by SLC6A2 or SLC6A3. Closed in the default model.
- dopamine [extracellular] + Na+ [extracellular] -> dopamine [cytosol] + Na+ [cytosol]. MAR09614, encoded by SLC6A3. Closed in the default model.
- dopamine [extracellular] + H+ [extracellular] -> dopamine [cytosol] + H+ [cytosol]. Dopa Transport by Ent4, encoded by SLC29A4. Closed in the default model.
- glutathionyl-leukotriene C4 [cytosol] + HCO3- [cytosol] + histamine [extracellular] -> glutathionyl-leukotriene C4 [extracellular] + HCO3- [extracellular] + histamine [cytosol]. MAR04433, encoded by SLCO1A2 and SLCO1B3. PMID 14579113. Closed in the default model.
- histamine [cytosol] -> histamine [extracellular]. MAR04999, encoded by SLC22A2 or SLC22A3 or SLC22A1. PMID 12883891. Closed in the default model.
- HCO3- [cytosol] + histamine [extracellular] + S-glutathionyl-2-4-dinitrobenzene [cytosol] -> HCO3- [extracellular] + histamine [cytosol] + S-glutathionyl-2-4-dinitrobenzene [extracellular]. MAR04434, encoded by SLCO1A2 and SLCO1B3. PMID 14579113. Closed in the default model.
- 2 ATP [cytosol] + 2 H2O [cytosol] + 3 histamine [cytosol] -> 2 ADP [cytosol] + 2 H+ [cytosol] + 3 histamine [extracellular] + 2 Pi [cytosol]. MAR07633, encoded by SLC18A1 or SLC18A2.
- HCO3- [cytosol] + histamine [extracellular] + S-glutathionyl-ethacrynic acid [cytosol] -> HCO3- [extracellular] + histamine [cytosol] + S-glutathionyl-ethacrynic acid [extracellular]. MAR04435, encoded by SLCO1A2 and SLCO1B3. PMID 14579113. Closed in the default model.
- ATP [cytosol] + H2O [cytosol] + histamine [cytosol] -> ADP [cytosol] + H+ [cytosol] + histamine [extracellular] + Pi [cytosol]. Histamine Secretion via Secretory Vesicle (ATP Driven) (EC 2.7.1.1), encoded by SLC18A1 or SLC18A2. PMID 12827358, 15383652. Closed in the default model.
- GSH [cytosol] + HCO3- [cytosol] + histamine [extracellular] -> GSH [extracellular] + HCO3- [extracellular] + histamine [cytosol]. MAR04436, encoded by SLCO1A2 and SLCO1B3. PMID 14579113. Closed in the default model.
- histamine + SAM -> H+ + SAH + N-methylhistamine in the extracellular. S-Adenosyl-L-Methionine:Histamine N-Tele-Methyltransferase, Extracellular, encoded by HNMT. PMID 12358773.
- 2 HCO3- [cytosol] + sulfate [extracellular] -> 2 HCO3- [extracellular] + sulfate [cytosol]. MAR04946, encoded by SLC26A3 or SLC26A8 or SLC26A1 or SLC26A7 or SLC26A2 or SLC26A9 or SLC26A11. PMID 12759755. Closed in the default model.
- chloride [extracellular] + 2 sulfate [cytosol] -> chloride [cytosol] + 2 sulfate [extracellular]. MAR06530, encoded by SLC26A6.
- 2 Na+ [extracellular] + sulfate [extracellular] -> 2 Na+ [cytosol] + sulfate [cytosol]. MAR07699, encoded by SLC13A1 or SLC13A4. Closed in the default model.
- sulfate [cytosol] <-> sulfate [lysosome]. MAR07770, no gene assigned.
- ATP [cytosol] + H2O [cytosol] + sulfate [cytosol] -> ADP [cytosol] + H+ [cytosol] + Pi [cytosol] + sulfate [extracellular]. Active Transport (EC 4.1.3.6), no gene assigned. PMID 15297262. Closed in the default model.
- 3 Na+ [extracellular] + sulfate [extracellular] -> 3 Na+ [cytosol] + sulfate [cytosol]. MAR07700, encoded by SLC13A1. Closed in the default model.
- sulfate [cytosol] + 5-hydroxyindoleacetate [extracellular] <-> 5-hydroxyindoleacetate [cytosol] + sulfate [extracellular]. Transport of 5-Hydroxyindoleacetate, encoded by SLC4A1.
- oxalate [cytosol] + 2 sulfate [extracellular] -> oxalate [extracellular] + 2 sulfate [cytosol]. MAR08736, encoded by SLC26A6. Closed in the default model.
- 2 HCO3- [cytosol] + oxalate [extracellular] -> 2 HCO3- [extracellular] + oxalate [cytosol]. MAR07902, encoded by SLC26A3 or SLC26A1 or SLC26A2. Closed in the default model.
- 2 chloride [extracellular] + oxalate [cytosol] -> 2 chloride [cytosol] + oxalate [extracellular]. MAR06531, encoded by SLC26A6.
- oxalate [cytosol] + Pi [mitochondria] -> oxalate [mitochondria] + Pi [cytosol]. MAR06331, encoded by SLC25A10. PMID 14598172, 10585886, 4424886, 4441366, 5099217, 8329439. Closed in the default model.
- sulfate [cytosol] + quinolinate [extracellular] <-> quinolinate [cytosol] + sulfate [extracellular]. Transport of Quinolinic Acid, encoded by SLC22A6.
- 2 H+ [extracellular] + sulfate [extracellular] -> 2 H+ [cytosol] + sulfate [cytosol]. MAR09590, encoded by SLC26A1 or SLC26A2. Closed in the default model.
- folate [extracellular] + sulfate [cytosol] -> folate [cytosol] + sulfate [extracellular]. Folate Transport by Oats, encoded by SLC22A7 or SLC22A8 or SLC22A11. Closed in the default model.
- HCO3- [cytosol] + Na+ [cytosol] -> HCO3- [extracellular] + Na+ [extracellular]. MAR05432, encoded by SLC4A7.
- HCO3- [cytosol] + 2 Na+ [cytosol] -> HCO3- [extracellular] + 2 Na+ [extracellular]. MAR05448, encoded by SLC4A4 or SLC4A5. PMID 14722772. Closed in the default model.
- glycolithocholate [extracellular] + GSH [cytosol] + HCO3- [cytosol] -> glycolithocholate [cytosol] + GSH [extracellular] + HCO3- [extracellular]. MAR06062, encoded by SLCO1A2 and SLCO1B3. PMID 11076394, 11076396, 14579113. Closed in the default model.
- glycoursodeoxycholate [extracellular] + GSH [cytosol] + HCO3- [cytosol] -> glycoursodeoxycholate [cytosol] + GSH [extracellular] + HCO3- [extracellular]. MAR06065, encoded by SLCO1A2 and SLCO1B3. PMID 11076394, 11076396, 14579113. Closed in the default model.
- HCO3- [cytosol] + lithocholate [extracellular] + S-glutathionyl-2-4-dinitrobenzene [cytosol] -> HCO3- [extracellular] + lithocholate [cytosol] + S-glutathionyl-2-4-dinitrobenzene [extracellular]. MAR06069, encoded by SLCO1A2 and SLCO1B3. PMID 11076394, 11076396, 14579113. Closed in the default model.
- ATP [cytosol] + H2O [cytosol] + lithocholate [cytosol] -> ADP [cytosol] + H+ [cytosol] + lithocholate [extracellular] + Pi [cytosol]. Transport of Lithocholate, Active Transport (EC 6.3.2.11), encoded by ABCB11 or ABCC3 or ABCC11. PMID 19498215. Closed in the default model.
- HCO3- [cytosol] + lithocholate [extracellular] + S-glutathionyl-ethacrynic acid [cytosol] -> HCO3- [extracellular] + lithocholate [cytosol] + S-glutathionyl-ethacrynic acid [extracellular]. MAR06070, encoded by SLCO1A2 and SLCO1B3. PMID 11076394, 11076396, 14579113. Closed in the default model.
- lithocholate [cytosol] + Na+ [cytosol] -> lithocholate [extracellular] + Na+ [extracellular]. Transport of Lithocholate, Sodium Symport, encoded by SLC10A1. PMID 19498215. Closed in the default model.
- glutathionyl-leukotriene C4 [cytosol] + HCO3- [cytosol] + taurolithocholate [extracellular] -> glutathionyl-leukotriene C4 [extracellular] + HCO3- [extracellular] + taurolithocholate [cytosol]. MAR06071, encoded by SLCO1A2 and SLCO1B3. PMID 11076394, 11076396, 14579113. Closed in the default model.
- taurolithocholate [cytosol] -> taurolithocholate [peroxisome]. Transprot of Taurolithocholate, Peroxisomal, no gene assigned. Closed in the default model.
- HCO3- [cytosol] + S-glutathionyl-2-4-dinitrobenzene [cytosol] + taurolithocholate [extracellular] -> HCO3- [extracellular] + S-glutathionyl-2-4-dinitrobenzene [extracellular] + taurolithocholate [cytosol]. MAR06072, encoded by SLCO1A2 and SLCO1B3. PMID 11076394, 11076396, 14579113. Closed in the default model.
- HCO3- [cytosol] + S-glutathionyl-ethacrynic acid [cytosol] + taurolithocholate [extracellular] -> HCO3- [extracellular] + S-glutathionyl-ethacrynic acid [extracellular] + taurolithocholate [cytosol]. MAR06073, encoded by SLCO1A2 and SLCO1B3. PMID 11076394, 11076396, 14579113. Closed in the default model.
- glycolithocholate [extracellular] + HCO3- [cytosol] + S-glutathionyl-2-4-dinitrobenzene [cytosol] -> glycolithocholate [cytosol] + HCO3- [extracellular] + S-glutathionyl-2-4-dinitrobenzene [extracellular]. MAR06075, encoded by SLCO1A2 and SLCO1B3. PMID 11076394, 11076396, 14579113. Closed in the default model.
- glycolithocholate [extracellular] + HCO3- [cytosol] + S-glutathionyl-ethacrynic acid [cytosol] -> glycolithocholate [cytosol] + HCO3- [extracellular] + S-glutathionyl-ethacrynic acid [extracellular]. MAR06076, encoded by SLCO1A2 and SLCO1B3. PMID 11076394, 11076396, 14579113. Closed in the default model.
- glutathionyl-leukotriene C4 [cytosol] + HCO3- [cytosol] + tauroursodeoxycholate [extracellular] -> glutathionyl-leukotriene C4 [extracellular] + HCO3- [extracellular] + tauroursodeoxycholate [cytosol]. MAR06080, encoded by SLCO1A2 and SLCO1B3. PMID 11076394, 11076396, 14579113. Closed in the default model.
- HCO3- [cytosol] + S-glutathionyl-2-4-dinitrobenzene [cytosol] + tauroursodeoxycholate [extracellular] -> HCO3- [extracellular] + S-glutathionyl-2-4-dinitrobenzene [extracellular] + tauroursodeoxycholate [cytosol]. MAR06081, encoded by SLCO1A2 and SLCO1B3. PMID 11076394, 11076396, 14579113. Closed in the default model.
- HCO3- [cytosol] + S-glutathionyl-ethacrynic acid [cytosol] + tauroursodeoxycholate [extracellular] -> HCO3- [extracellular] + S-glutathionyl-ethacrynic acid [extracellular] + tauroursodeoxycholate [cytosol]. MAR06082, encoded by SLCO1A2 and SLCO1B3. PMID 11076394, 11076396, 14579113. Closed in the default model.
- glutathionyl-leukotriene C4 [cytosol] + glycoursodeoxycholate [extracellular] + HCO3- [cytosol] -> glutathionyl-leukotriene C4 [extracellular] + glycoursodeoxycholate [cytosol] + HCO3- [extracellular]. MAR06083, encoded by SLCO1A2 and SLCO1B3. PMID 11076394, 11076396, 14579113. Closed in the default model.
- glycoursodeoxycholate [extracellular] + HCO3- [cytosol] + S-glutathionyl-2-4-dinitrobenzene [cytosol] -> glycoursodeoxycholate [cytosol] + HCO3- [extracellular] + S-glutathionyl-2-4-dinitrobenzene [extracellular]. MAR06084, encoded by SLCO1A2 and SLCO1B3. PMID 11076394, 11076396, 14579113. Closed in the default model.
- glycoursodeoxycholate [extracellular] + HCO3- [cytosol] + S-glutathionyl-ethacrynic acid [cytosol] -> glycoursodeoxycholate [cytosol] + HCO3- [extracellular] + S-glutathionyl-ethacrynic acid [extracellular]. MAR06085, encoded by SLCO1A2 and SLCO1B3. PMID 11076394, 11076396, 14579113. Closed in the default model.
- glutathionyl-leukotriene C4 [cytosol] + HCO3- [cytosol] + sulfoglycolithocholate [extracellular] -> glutathionyl-leukotriene C4 [extracellular] + HCO3- [extracellular] + sulfoglycolithocholate [cytosol]. MAR06086, encoded by SLCO1A2 and SLCO1B3. PMID 11076394, 11076396, 14579113. Closed in the default model.
- HCO3- [cytosol] + S-glutathionyl-2-4-dinitrobenzene [cytosol] + sulfoglycolithocholate [extracellular] -> HCO3- [extracellular] + S-glutathionyl-2-4-dinitrobenzene [extracellular] + sulfoglycolithocholate [cytosol]. MAR06087, encoded by SLCO1A2 and SLCO1B3. PMID 11076394, 11076396, 14579113. Closed in the default model.
- HCO3- [cytosol] + S-glutathionyl-ethacrynic acid [cytosol] + sulfoglycolithocholate [extracellular] -> HCO3- [extracellular] + S-glutathionyl-ethacrynic acid [extracellular] + sulfoglycolithocholate [cytosol]. MAR06088, encoded by SLCO1A2 and SLCO1B3. PMID 11076394, 11076396, 14579113. Closed in the default model.
- glutathionyl-leukotriene C4 [cytosol] + HCO3- [cytosol] + sulfotaurolithocholate [extracellular] -> glutathionyl-leukotriene C4 [extracellular] + HCO3- [extracellular] + sulfotaurolithocholate [cytosol]. MAR06089, encoded by SLCO1A2 and SLCO1B3. PMID 11076394, 11076396, 14579113. Closed in the default model.
- ATP [cytosol] + H2O [cytosol] + sulfotaurolithocholate [cytosol] -> ADP [cytosol] + H+ [cytosol] + Pi [cytosol] + sulfotaurolithocholate [extracellular]. MAR06392, encoded by ABCC1. PMID 17404808. Closed in the default model.
- HCO3- [cytosol] + S-glutathionyl-2-4-dinitrobenzene [cytosol] + sulfotaurolithocholate [extracellular] -> HCO3- [extracellular] + S-glutathionyl-2-4-dinitrobenzene [extracellular] + sulfotaurolithocholate [cytosol]. MAR06090, encoded by SLCO1A2 and SLCO1B3. PMID 11076394, 11076396, 14579113. Closed in the default model.
- HCO3- [cytosol] + S-glutathionyl-ethacrynic acid [cytosol] + sulfotaurolithocholate [extracellular] -> HCO3- [extracellular] + S-glutathionyl-ethacrynic acid [extracellular] + sulfotaurolithocholate [cytosol]. MAR06091, encoded by SLCO1A2 and SLCO1B3. PMID 11076394, 11076396, 14579113. Closed in the default model.
- Na+ [extracellular] + sulfotaurolithocholate [extracellular] -> Na+ [cytosol] + sulfotaurolithocholate [cytosol]. MAR09621, encoded by SLC10A6.
- HCO3- [cytosol] + thyroxine [extracellular] -> HCO3- [extracellular] + thyroxine [cytosol]. MAR06096, encoded by SLCO1A2 or SLCO4A1 or SLCO1B1 or SLCO1C1. Closed in the default model.
- thyroxine [cytosol] -> thyroxine [extracellular]. MAR06055, encoded by SLCO4A1 or SLCO1B1 or SLCO1C1 or SLC16A2 or SLCO3A1. PMID 12883891, 12856180, 11023036, 1554704, 18021224, 4553030, 793184, 8725559, 8781017, 12739169. Closed in the default model.
- GSH [cytosol] + HCO3- [cytosol] + thyroxine [extracellular] -> GSH [extracellular] + HCO3- [extracellular] + thyroxine [cytosol]. MAR06097, encoded by SLCO1A2 and SLCO1B3. PMID 11076394, 11076396, 14579113. Closed in the default model.
- HCO3- [cytosol] + S-glutathionyl-2-4-dinitrobenzene [cytosol] + thyroxine [extracellular] -> HCO3- [extracellular] + S-glutathionyl-2-4-dinitrobenzene [extracellular] + thyroxine [cytosol]. MAR06112, encoded by SLCO1A2 and SLCO1B3. PMID 14579113, 11076396. Closed in the default model.
- HCO3- [cytosol] + S-glutathionyl-ethacrynic acid [cytosol] + thyroxine [extracellular] -> HCO3- [extracellular] + S-glutathionyl-ethacrynic acid [extracellular] + thyroxine [cytosol]. MAR06113, encoded by SLCO1A2 and SLCO1B3. PMID 14579113, 11076396. Closed in the default model.
- HCO3- [cytosol] + triiodothyronine [extracellular] -> HCO3- [extracellular] + triiodothyronine [cytosol]. MAR06098, encoded by SLCO1A2 or SLCO4A1 or SLCO1B3 or SLCO1B1 or SLCO1C1. Closed in the default model.
- triiodothyronine [cytosol] -> triiodothyronine [extracellular]. MAR06056, encoded by SLC16A2. PMID 12883891, 12856180, 11023036, 1554704, 18021224, 4553030, 793184, 8725559, 8781017, 12739169. Closed in the default model.
- glutathionyl-leukotriene C4 [cytosol] + HCO3- [cytosol] + triiodothyronine [extracellular] -> glutathionyl-leukotriene C4 [extracellular] + HCO3- [extracellular] + triiodothyronine [cytosol]. MAR06114, encoded by SLCO1A2 and SLCO1B3. PMID 14579113, 11076396. Closed in the default model.
- triiodothyronine [cytosol] -> triiodothyronine [endoplasmic reticulum]. MAR06797, no gene assigned. Closed in the default model.
- HCO3- [cytosol] + S-glutathionyl-2-4-dinitrobenzene [cytosol] + triiodothyronine [extracellular] -> HCO3- [extracellular] + S-glutathionyl-2-4-dinitrobenzene [extracellular] + triiodothyronine [cytosol]. MAR06115, encoded by SLCO1A2 and SLCO1B3. PMID 14579113, 11076396. Closed in the default model.
- HCO3- [cytosol] + S-glutathionyl-ethacrynic acid [cytosol] + triiodothyronine [extracellular] -> HCO3- [extracellular] + S-glutathionyl-ethacrynic acid [extracellular] + triiodothyronine [cytosol]. MAR06116, encoded by SLCO1A2 and SLCO1B3. PMID 14579113, 11076396. Closed in the default model.
- GSH [cytosol] + HCO3- [cytosol] + reverse triiodthyronine [extracellular] -> GSH [extracellular] + HCO3- [extracellular] + reverse triiodthyronine [cytosol]. MAR06100, encoded by SLCO1A2 and SLCO1B3. PMID 11076394, 11076396, 14579113. Closed in the default model.
- reverse triiodthyronine [cytosol] <-> reverse triiodthyronine [extracellular]. MAR06257, encoded by SLCO4A1 or SLCO1B1 or SLCO1C1. PMID 12883891, 12856180, 11023036, 1554704, 18021224, 4553030, 793184, 8725559, 8781017, 12739169.
- glutathionyl-leukotriene C4 [cytosol] + HCO3- [cytosol] + reverse triiodthyronine [extracellular] -> glutathionyl-leukotriene C4 [extracellular] + HCO3- [extracellular] + reverse triiodthyronine [cytosol]. MAR06117, encoded by SLCO1A2 and SLCO1B3. PMID 14579113, 11076396. Closed in the default model.
- HCO3- [cytosol] + reverse triiodthyronine [extracellular] + S-glutathionyl-ethacrynic acid [cytosol] -> HCO3- [extracellular] + reverse triiodthyronine [cytosol] + S-glutathionyl-ethacrynic acid [extracellular]. MAR06119, encoded by SLCO1A2 and SLCO1B3. PMID 14579113, 11076396. Closed in the default model.
- HCO3- [cytosol] + prostaglandin E2 [extracellular] -> HCO3- [extracellular] + prostaglandin E2 [cytosol]. MAR06101, encoded by SLCO1A2 or SLCO4A1 or SLCO2A1 or SLCO3A1. Closed in the default model.
- ATP [cytosol] + H2O [cytosol] + prostaglandin E2 [cytosol] -> ADP [cytosol] + H+ [cytosol] + Pi [cytosol] + prostaglandin E2 [extracellular]. MAR08935, encoded by ABCC4. Closed in the default model.
- GSH [cytosol] + HCO3- [cytosol] + prostaglandin E2 [extracellular] -> GSH [extracellular] + HCO3- [extracellular] + prostaglandin E2 [cytosol]. MAR06102, encoded by SLCO1A2 and SLCO1B3. PMID 11076394, 11076396, 14579113. Closed in the default model.
- prostaglandin E2 [endoplasmic reticulum] <-> prostaglandin E2 [cytosol]. Transport of Prostaglandin E2, Endoplasmatic Reticulum (EC 6.2.1.2), no gene assigned.
- glutathionyl-leukotriene C4 [cytosol] + HCO3- [cytosol] + prostaglandin E2 [extracellular] -> glutathionyl-leukotriene C4 [extracellular] + HCO3- [extracellular] + prostaglandin E2 [cytosol]. MAR06120, encoded by SLCO1A2 and SLCO1B3. PMID 14579113, 11076396. Closed in the default model.
- HCO3- [cytosol] + prostaglandin E2 [extracellular] + S-glutathionyl-2-4-dinitrobenzene [cytosol] -> HCO3- [extracellular] + prostaglandin E2 [cytosol] + S-glutathionyl-2-4-dinitrobenzene [extracellular]. MAR06121, encoded by SLCO1A2 and SLCO1B3. PMID 14579113, 11076396. Closed in the default model.
- HCO3- [cytosol] + prostaglandin E2 [extracellular] + S-glutathionyl-ethacrynic acid [cytosol] -> HCO3- [extracellular] + prostaglandin E2 [cytosol] + S-glutathionyl-ethacrynic acid [extracellular]. MAR06122, encoded by SLCO1A2 and SLCO1B3. PMID 14579113, 11076396. Closed in the default model.
- prostaglandin E2 [extracellular] -> prostaglandin E2 [cytosol]. MAR06246, encoded by SLC22A2 or SLC22A3 or SLCO2A1 or SLC22A1 or SLCO3A1. PMID 12883891, 12856180, 11023036, 1554704, 18021224, 4553030, 793184, 8725559, 8781017, 12739169.
- GSH [cytosol] + HCO3- [cytosol] + leukotriene C4 [extracellular] -> GSH [extracellular] + HCO3- [extracellular] + leukotriene C4 [cytosol]. MAR06103, encoded by SLCO1B1. PMID 11076394, 11076396, 14579113. Closed in the default model.
- leukotriene C4 [cytosol] -> leukotriene C4 [extracellular]. MAR01082, encoded by ABCC1. PMID 2753893, 10064732.
- glutathionyl-leukotriene C4 [cytosol] + HCO3- [cytosol] + leukotriene C4 [extracellular] -> glutathionyl-leukotriene C4 [extracellular] + HCO3- [extracellular] + leukotriene C4 [cytosol]. MAR06126, encoded by SLCO1B1. PMID 14579113, 11076396. Closed in the default model.
- HCO3- [cytosol] + leukotriene C4 [extracellular] + S-glutathionyl-2-4-dinitrobenzene [cytosol] -> HCO3- [extracellular] + leukotriene C4 [cytosol] + S-glutathionyl-2-4-dinitrobenzene [extracellular]. MAR06127, encoded by SLCO1B1. PMID 14579113, 11076396. Closed in the default model.
- HCO3- [cytosol] + leukotriene C4 [extracellular] + S-glutathionyl-ethacrynic acid [cytosol] -> HCO3- [extracellular] + leukotriene C4 [cytosol] + S-glutathionyl-ethacrynic acid [extracellular]. MAR06128, encoded by SLCO1B1. PMID 14579113, 11076396. Closed in the default model.
- HCO3- [cytosol] + leukotriene C4 [extracellular] -> HCO3- [extracellular] + leukotriene C4 [cytosol]. MAR08551, encoded by SLCO1B3 or SLCO1B1. Closed in the default model.
- ATP [cytosol] + H2O [cytosol] + leukotriene C4 [extracellular] -> ADP [cytosol] + H+ [cytosol] + leukotriene C4 [cytosol] + Pi [cytosol]. Leukotriene Transport by ABCa8, encoded by ABCA8. Closed in the default model.
- bilirubin-bisglucuronoside [extracellular] + GSH [cytosol] + HCO3- [cytosol] -> bilirubin-bisglucuronoside [cytosol] + GSH [extracellular] + HCO3- [extracellular]. MAR06104, encoded by SLCO1B1. PMID 11076394, 11076396, 14579113. Closed in the default model.
- bilirubin-bisglucuronoside [cytosol] <-> bilirubin-bisglucuronoside [extracellular]. MAR06250, encoded by SLC22A10. PMID 12883891, 12856180, 11023036, 1554704, 18021224, 4553030, 793184, 8725559, 8781017, 12739169.
- bilirubin-bisglucuronoside [extracellular] + glutathionyl-leukotriene C4 [cytosol] + HCO3- [cytosol] -> bilirubin-bisglucuronoside [cytosol] + glutathionyl-leukotriene C4 [extracellular] + HCO3- [extracellular]. MAR06136, encoded by SLCO1B1. PMID 14579113, 11076396. Closed in the default model.
- bilirubin-bisglucuronoside [cytosol] <-> bilirubin-bisglucuronoside [endoplasmic reticulum]. Glucuronidated Compound Transport, no gene assigned.
- ATP [endoplasmic reticulum] + bilirubin-bisglucuronoside [endoplasmic reticulum] + H2O [endoplasmic reticulum] -> ADP [endoplasmic reticulum] + bilirubin-bisglucuronoside [extracellular] + H+ [endoplasmic reticulum] + Pi [endoplasmic reticulum]. MAR01895, encoded by ABCC2 or ABCC1 or ABCC3. PMID 16983557, 16847695. Closed in the default model.
- bilirubin-bisglucuronoside [extracellular] + HCO3- [cytosol] + S-glutathionyl-2-4-dinitrobenzene [cytosol] -> bilirubin-bisglucuronoside [cytosol] + HCO3- [extracellular] + S-glutathionyl-2-4-dinitrobenzene [extracellular]. MAR06137, encoded by SLCO1B1. PMID 14579113, 11076396. Closed in the default model.
- bilirubin-bisglucuronoside [extracellular] + HCO3- [cytosol] + S-glutathionyl-ethacrynic acid [cytosol] -> bilirubin-bisglucuronoside [cytosol] + HCO3- [extracellular] + S-glutathionyl-ethacrynic acid [extracellular]. MAR06138, encoded by SLCO1B1. PMID 14579113, 11076396. Closed in the default model.
- bilirubin-bisglucuronoside [extracellular] + HCO3- [cytosol] -> bilirubin-bisglucuronoside [cytosol] + HCO3- [extracellular]. MAR08631, encoded by SLCO1B1. Closed in the default model.
- GSH [cytosol] + HCO3- [cytosol] + thromboxane B2 [extracellular] -> GSH [extracellular] + HCO3- [extracellular] + thromboxane B2 [cytosol]. MAR06105, encoded by SLCO1B1. PMID 11076394, 11076396, 14579113. Closed in the default model.
- thromboxane B2 [cytosol] <-> thromboxane B2 [extracellular]. MAR06253, encoded by SLC22A10. PMID 12883891, 12856180, 11023036, 1554704, 18021224, 4553030, 793184, 8725559, 8781017, 12739169.
- glutathionyl-leukotriene C4 [cytosol] + HCO3- [cytosol] + thromboxane B2 [extracellular] -> glutathionyl-leukotriene C4 [extracellular] + HCO3- [extracellular] + thromboxane B2 [cytosol]. MAR06145, encoded by SLCO1B1. PMID 14579113, 11076396. Closed in the default model.
- thromboxane B2 [cytosol] -> thromboxane B2 [endoplasmic reticulum]. Transport of Thromboxane B2, no gene assigned. Closed in the default model.
- ATP [cytosol] + H2O [cytosol] + thromboxane B2 [cytosol] -> ADP [cytosol] + H+ [cytosol] + Pi [cytosol] + thromboxane B2 [extracellular]. Transport of Thromboxane B2, no gene assigned. PMID 15070098. Closed in the default model.
- HCO3- [cytosol] + S-glutathionyl-2-4-dinitrobenzene [cytosol] + thromboxane B2 [extracellular] -> HCO3- [extracellular] + S-glutathionyl-2-4-dinitrobenzene [extracellular] + thromboxane B2 [cytosol]. MAR06146, encoded by SLCO1B1. PMID 14579113, 11076396. Closed in the default model.
- HCO3- [cytosol] + S-glutathionyl-ethacrynic acid [cytosol] + thromboxane B2 [extracellular] -> HCO3- [extracellular] + S-glutathionyl-ethacrynic acid [extracellular] + thromboxane B2 [cytosol]. MAR06147, encoded by SLCO1B1. PMID 14579113, 11076396. Closed in the default model.
- serotonin [cytosol] -> serotonin [extracellular]. MAR06243, encoded by SLC22A2 or SLC22A3 or SLC29A4 or SLC22A1. PMID 12883891. Closed in the default model.
- 2 K+ [cytosol] + 2 Na+ [extracellular] + serotonin [extracellular] -> 2 K+ [extracellular] + 2 Na+ [cytosol] + serotonin [cytosol]. MAR06244, encoded by SLC6A4. Closed in the default model.
- Na+ [extracellular] + serotonin [extracellular] -> Na+ [cytosol] + serotonin [cytosol]. MAR09612, no gene assigned. Closed in the default model.
- H+ [extracellular] + serotonin [extracellular] -> H+ [cytosol] + serotonin [cytosol]. Serotonin Transport by Ent4, encoded by SLC29A4. Closed in the default model.
- noradrenaline [cytosol] -> noradrenaline [extracellular]. MAR06241, encoded by SLC22A2 or SLC22A3 or SLC29A4 or SLC22A1. PMID 12883891. Closed in the default model.
- GSH [cytosol] + HCO3- [cytosol] + noradrenaline [extracellular] -> GSH [extracellular] + HCO3- [extracellular] + noradrenaline [cytosol]. MAR06214, encoded by SLCO1A2 and SLCO1B3. PMID 14579113. Closed in the default model.
- 2 ATP [cytosol] + 2 H2O [cytosol] + 3 noradrenaline [cytosol] -> 2 ADP [cytosol] + 2 H+ [cytosol] + 3 noradrenaline [extracellular] + 2 Pi [cytosol]. MAR07637, encoded by SLC18A1 or SLC18A2.
- 2 Na+ [extracellular] + noradrenaline [extracellular] -> 2 Na+ [cytosol] + noradrenaline [cytosol]. MAR06242, encoded by SLC6A2 or SLC6A3. Closed in the default model.
- ATP [cytosol] + H2O [cytosol] + noradrenaline [cytosol] -> ADP [cytosol] + H+ [cytosol] + noradrenaline [extracellular] + Pi [cytosol]. Secretion of Noradrenaline  via Secretory Vesicle (ATP Driven) (EC 2.7.7.18), encoded by SLC18A1 or SLC18A2. PMID 12827358, 15383652. Closed in the default model.
- Na+ [extracellular] + noradrenaline [extracellular] -> Na+ [cytosol] + noradrenaline [cytosol]. MAR09615, encoded by SLC6A2 or SLC6A3. Closed in the default model.